Path2Models BMID000000142284: Chloroalkane and chloroalkene degradation
Organism: Streptomyces cattleya (strain ATCC 35852 / DSM 46488 / JCM 4925 / NBRC 14057 / NRRL 8057)
6 reactions and 7 genes.
The model assigns no subsystems; reactions are grouped by the KEGG pathway of their KEGG reaction, so a group may be only a fragment of its pathway. Arrows are two-way because the pipeline did not curate directions.

reaction | equation | compartment | EC | gene rule | PMID
MNXR9912_i: Chloroacetic acid halidohydrolase | H(+) + glycolate + Cl(-) <-> chloroacetate + H2O | intracellular | 3.8.1.10, 3.8.1.2, 3.8.1.3, 3.8.1.9 | SCATT_52280 | -
MNXR15972_i: trans-3-Chloro-2-propene-1-ol:NAD+ oxidoreductase | H(+) + NADH(2-) + trans-3-Chloroallyl aldehyde <-> 3-chloroprop-2-en-1-ol + NAD(+) | intracellular | 1.1.1.1 | SCATT_09170 or SCATT_13950 or SCATT_23550 or SCATT_55310 | -
MNXR15973_i: cis-3-chloro-2-propene-1-ol:NAD+ oxidoreductase | H(+) + NADH(2-) + cis-3-Chloroallyl aldehyde <-> cis-3-chloroprop-2-en-1-ol + NAD(+) | intracellular | 1.1.1.1 | SCATT_09170 or SCATT_13950 or SCATT_23550 or SCATT_55310 | -
MNXR651_i: Formaldehyde:NAD+ oxidoreductase | H2O + formaldehyde + NAD(+) <-> 2 H(+) + NADH(2-) + formate | intracellular | 1.2.1.22, 1.2.1.24, 1.2.1.3, 1.2.1.32, 1.2.1.46, 1.5.1.12 | SCATT_02780 | -
MNXR61048_i: toluene dioxygenase | 5 H(+) + 2 formate + 3 Cl(-) + NAD(+) <-> H(+) + NADH(2-) + trichloroethene + 2 H2O + dioxygen | intracellular | 1.14.12.11 | SCATT_10800 | -
MNXR61047_i: toluene dioxygenase | 4 H(+) + 3 Cl(-) + glyoxylate + NAD(+) <-> H(+) + NADH(2-) + trichloroethene + H2O + dioxygen | intracellular | 1.14.12.11 | SCATT_10800 | -